One subsystem of BiGGr 562_55235, a genome-scale metabolic model of Escherichia coli (genome 562.55235): 9 reactions and 34 genes.
The model file names no subsystems; reactions are grouped by the subsystem or pathway that their identifiers have in BiGG, VMH, KEGG or MetaCyc, so a group may be only a fragment of its pathway.

1. acetate kinase, EC 2.7.2.1, 2.7.2.15
   acetate + ATP(4-) <-> acetyl phosphate(2-) + ADP(3-)  (cytosol)
   Genes: LEGNKFKD_01392 or LEGNKFKD_01858 or LEGNKFKD_00635

2. phosphotransacetylase, EC 2.3.1.8
   acetyl-CoA(4-) + phosphate <-> acetyl phosphate(2-) + coenzyme A(4-)  (cytosol)
   Genes: LEGNKFKD_01391 or LEGNKFKD_01235

3. acetaldehyde dehydrogenase (acetylating), EC 1.2.1.10
   acetaldehyde + coenzyme A(4-) + NAD(1-) <-> acetyl-CoA(4-) + hydron + NADH(2-)  (cytosol)
   Genes: LEGNKFKD_03355 or LEGNKFKD_02448

4. alcohol dehydrogenase (ethanol), EC 1.1.1.1, 1.1.1.71
   ethanol + NAD(1-) <-> acetaldehyde + hydron + NADH(2-)  (cytosol)
   Genes: LEGNKFKD_02448 or LEGNKFKD_02214

5. oxaloacetate decarboxylase, EC 1.1.1.38, 1.1.1.40, 4.1.1.3
   hydron + oxaloacetate(2-) -> CO2 + pyruvate  (cytosol)
   Genes: LEGNKFKD_01857

6. pyruvate formate lyase, EC 2.3.1.54
   coenzyme A(4-) + pyruvate -> acetyl-CoA(4-) + formate  (cytosol)
   Genes: (LEGNKFKD_02766 and LEGNKFKD_02765) or (LEGNKFKD_02766 and LEGNKFKD_00636) or (LEGNKFKD_04167 and LEGNKFKD_04166) or (LEGNKFKD_02766 and LEGNKFKD_02765 and LEGNKFKD_01107)

7. Formate-hydrogen lyase
   formate + hydron -> CO2 + dihydrogen  (cytosol)
   Genes: (LEGNKFKD_04034 and LEGNKFKD_01200 and LEGNKFKD_01202 and LEGNKFKD_01205 and LEGNKFKD_01208 and LEGNKFKD_01207 and LEGNKFKD_01203 and LEGNKFKD_01199 and LEGNKFKD_01201 and LEGNKFKD_01206 and LEGNKFKD_01210) or (LEGNKFKD_04034 and LEGNKFKD_00995 and LEGNKFKD_00994 and LEGNKFKD_00993 and LEGNKFKD_00997 and LEGNKFKD_00996 and LEGNKFKD_00998) Closed in the default model.

8. D-lactate dehydrogenase, EC 1.1.1.28
   (R)-lactate + NAD(1-) <-> hydron + NADH(2-) + pyruvate  (cytosol)
   Genes: LEGNKFKD_02292

9. acetyl-CoA synthetase, EC 6.2.1.1
   acetate + ATP(4-) + coenzyme A(4-) -> acetyl-CoA(4-) + adenosine 5'-monophosphate(2-) + diphosphate(3-)  (cytosol)
   Genes: LEGNKFKD_04045

Subsystem: Pyruvate metabolism